Metabolic pathways - Arthrobacter sunyaminii (part 1 of 7)
KEGG pathway asun01100
Organism: Arthrobacter sunyaminii (Prokaryotes > Bacteria > Actinomycetota > Arthrobacter)
The steps and any description are KEGG's general ones. This genome's genes are matched to them by orthology.
Class: Pathway map

Citrate cycle (TCA cycle, Krebs cycle) (module M00009, complete in this genome):
1) Acetyl-CoA + Oxaloacetate <=> Citrate. Citrate + CoA <=> Acetyl-CoA + H2O + Oxaloacetate (R00351, EC 2.3.3.1). Catalysed by citrate synthase: KG104_06570, KG104_13785.
2) Citrate <=> Isocitrate. Citrate <=> cis-Aconitate + H2O (R01325, EC 4.2.1.3). Catalysed by aconitate hydratase: acnA (KG104_03500), KG104_07330. Then: Isocitrate <=> cis-Aconitate + H2O (R01900, EC 4.2.1.3). Catalysed by aconitate hydratase: acnA, KG104_07330. Alternatively: Citrate <=> Isocitrate (R01324, EC 4.2.1.3). Catalysed by aconitate hydratase: acnA, KG104_07330.
3) Isocitrate <=> 2-Oxoglutarate. Isocitrate + NADP+ <=> Oxalosuccinate + NADPH + H+ (R01899, EC 1.1.1.42). Catalysed by isocitrate dehydrogenase: KG104_04475. Then: Oxalosuccinate <=> 2-Oxoglutarate + CO2 (R00268, EC 1.1.1.42). Catalysed by isocitrate dehydrogenase: KG104_04475. Alternatively: Isocitrate + NADP+ <=> 2-Oxoglutarate + CO2 + NADPH + H+ (R00267, EC 1.1.1.42). Catalysed by isocitrate dehydrogenase: KG104_04475.
4) 2-Oxoglutarate + Enzyme N6-(lipoyl)lysine => [Dihydrolipoyllysine-residue succinyltransferase] S-succinyldihydrolipoyllysine. 2-Oxoglutarate + Thiamin diphosphate <=> 3-Carboxy-1-hydroxypropyl-ThPP + CO2 (R00621, EC 1.2.4.2). Catalysed by multifunctional 2-oxoglutarate metabolism enzyme: KG104_13015. Then: 3-Carboxy-1-hydroxypropyl-ThPP + Enzyme N6-(lipoyl)lysine <=> [Dihydrolipoyllysine-residue succinyltransferase] S-succinyldihydrolipoyllysine + Thiamin diphosphate (R03316, EC 1.2.4.2). Catalysed by multifunctional 2-oxoglutarate metabolism enzyme: KG104_13015. Alternatively: 2-Oxoglutarate + Enzyme N6-(lipoyl)lysine <=> [Dihydrolipoyllysine-residue succinyltransferase] S-succinyldihydrolipoyllysine + CO2 (R01700, EC 1.2.4.2). Catalysed by multifunctional 2-oxoglutarate metabolism enzyme: KG104_13015.
5) [Dihydrolipoyllysine-residue succinyltransferase] S-succinyldihydrolipoyllysine => Succinyl-CoA + Enzyme N6-(dihydrolipoyl)lysine. Succinyl-CoA + Enzyme N6-(dihydrolipoyl)lysine <=> CoA + [Dihydrolipoyllysine-residue succinyltransferase] S-succinyldihydrolipoyllysine (R02570, EC 2.3.1.61). Catalysed by multifunctional 2-oxoglutarate metabolism enzyme: KG104_13015.
6) Enzyme N6-(dihydrolipoyl)lysine <=> Enzyme N6-(lipoyl)lysine. Enzyme N6-(dihydrolipoyl)lysine + NAD+ <=> Enzyme N6-(lipoyl)lysine + NADH + H+ (R07618, EC 1.8.1.4). Catalysed by dihydrolipoyl dehydrogenase: lpdA (KG104_07125), lpdA (KG104_10075).
7) Succinyl-CoA <=> Succinate. ATP + Succinate + CoA <=> ADP + Orthophosphate + Succinyl-CoA (R00405, EC 6.2.1.5). Catalysed by succinyl-CoA synthetase alpha subunit: sucD (KG104_02680); succinyl-CoA synthetase beta subunit: sucC (KG104_02675). Alternatively: Succinyl-CoA + Acetate <=> Acetyl-CoA + Succinate (R10343, EC 2.8.3.18). Catalysed by succinyl-CoA:acetate CoA-transferase: KG104_02415.
8) Succinate <=> Fumarate. Quinone + Succinate <=> Hydroquinone + Fumarate (R02164, EC 1.3.5.1). Catalysed by succinate dehydrogenase flavoprotein subunit: KG104_04605; succinate dehydrogenase iron-sulfur subunit: KG104_04600; succinate dehydrogenase cytochrome b subunit: sdhC (KG104_04615); succinate dehydrogenase membrane anchor subunit: KG104_04610.
9) Fumarate <=> (S)-Malate. (S)-Malate <=> Fumarate + H2O (R01082, EC 4.2.1.2). Catalysed by fumarate hydratase, class II: KG104_04835.
10) (S)-Malate <=> Oxaloacetate. (S)-Malate + Quinone <=> Oxaloacetate + Hydroquinone (R00361, EC 1.1.5.4). Catalysed by malate dehydrogenase (quinone): KG104_12510.

Pentose phosphate pathway (Pentose phosphate cycle) (module M00004, complete in this genome):
1) beta-D-Glucose 6-phosphate <=> D-Glucono-1,5-lactone 6-phosphate. beta-D-Glucose 6-phosphate + NADP+ <=> D-Glucono-1,5-lactone 6-phosphate + NADPH + H+ (R02736, EC 1.1.1.363, 1.1.1.49). Catalysed by glucose-6-phosphate 1-dehydrogenase: KG104_09775, KG104_11995. Alternatively: beta-D-Glucose 6-phosphate + NAD+ <=> D-Glucono-1,5-lactone 6-phosphate + NADH + H+ (R10907, EC 1.1.1.363). Catalysed by glucose-6-phosphate 1-dehydrogenase: KG104_09775, KG104_11995.
2) D-Glucono-1,5-lactone 6-phosphate <=> 6-Phospho-D-gluconate. D-Glucono-1,5-lactone 6-phosphate + H2O <=> 6-Phospho-D-gluconate (R02035, EC 3.1.1.31). Catalysed by 6-phosphogluconolactonase: pgl (KG104_09785).
3) 6-Phospho-D-gluconate <=> D-Ribulose 5-phosphate. 6-Phospho-D-gluconate + NADP+ <=> D-Ribulose 5-phosphate + CO2 + NADPH + H+ (R01528, EC 1.1.1.44). Catalysed by 6-phosphogluconate dehydrogenase: gnd (KG104_00015), gndA (KG104_11785). Alternatively: 6-Phospho-D-gluconate + NAD+ <=> D-Ribulose 5-phosphate + CO2 + NADH + H+ (R10221, EC 1.1.1.343). Catalysed by 6-phosphogluconate dehydrogenase: gnd, gndA.
4) D-Ribulose 5-phosphate <=> D-Xylulose 5-phosphate (R01529, EC 5.1.3.1). Catalysed by ribulose-phosphate 3-epimerase: rpe (KG104_07805), rpe (KG104_15065).
5) From the product of step 3: D-Ribulose 5-phosphate <=> D-Ribose 5-phosphate. D-Ribose 5-phosphate <=> D-Ribulose 5-phosphate (R01056, EC 5.3.1.6). Catalysed by ribose 5-phosphate isomerase B: KG104_11605, KG104_17305.
6) D-Ribose 5-phosphate + D-Xylulose 5-phosphate <=> Sedoheptulose 7-phosphate + D-Glyceraldehyde 3-phosphate. Sedoheptulose 7-phosphate + D-Glyceraldehyde 3-phosphate <=> D-Ribose 5-phosphate + D-Xylulose 5-phosphate (R01641, EC 2.2.1.1). Catalysed by transketolase: KG104_03660, KG104_09760, KG104_15055.
7) Sedoheptulose 7-phosphate + D-Glyceraldehyde 3-phosphate <=> D-Erythrose 4-phosphate + D-Fructose 6-phosphate (R08575, EC 2.2.1.2). Catalysed by transaldolase: tal (KG104_09765), tal (KG104_15060).
8) D-Erythrose 4-phosphate + D-Xylulose 5-phosphate <=> D-Fructose 6-phosphate + D-Glyceraldehyde 3-phosphate. D-Fructose 6-phosphate + D-Glyceraldehyde 3-phosphate <=> D-Erythrose 4-phosphate + D-Xylulose 5-phosphate (R01067, EC 2.2.1.1). Catalysed by transketolase: KG104_03660, KG104_09760, KG104_15055.
9) D-Fructose 6-phosphate <=> alpha-D-Glucose 6-phosphate. alpha-D-Glucose 6-phosphate <=> D-Fructose 6-phosphate (R13199, EC 5.3.1.9). Catalysed by glucose-6-phosphate isomerase: KG104_09770.
10) alpha-D-Glucose 6-phosphate <=> beta-D-Glucose 6-phosphate (R02739, EC 5.3.1.9). Catalysed by glucose-6-phosphate isomerase: KG104_09770.

Valine/isoleucine biosynthesis, pyruvate => valine / 2-oxobutanoate => isoleucine (module M00019, complete in this genome):
1) Pyruvate <=> (S)-2-Acetolactate. (S)-2-Acetolactate + CO2 <=> 2 Pyruvate (R00226, EC 2.2.1.6). Catalysed by acetolactate synthase I/II/III large subunit: KG104_02750, KG104_12430, KG104_14665, KG104_15145; acetolactate synthase I/III small subunit: ilvN (KG104_12425).
2) (S)-2-Acetolactate <=> 3-Hydroxy-3-methyl-2-oxobutanoic acid (R05071, EC 1.1.1.86). Catalysed by ketol-acid reductoisomerase: ilvC (KG104_12420).
3) 3-Hydroxy-3-methyl-2-oxobutanoic acid => (R)-2,3-Dihydroxy-3-methylbutanoate. (R)-2,3-Dihydroxy-3-methylbutanoate + NADP+ <=> 3-Hydroxy-3-methyl-2-oxobutanoic acid + NADPH + H+ (R04440, EC 1.1.1.86). Catalysed by ketol-acid reductoisomerase: ilvC.
* Alternative to steps 2-3: (S)-2-Acetolactate => (R)-2,3-Dihydroxy-3-methylbutanoate. (R)-2,3-Dihydroxy-3-methylbutanoate + NADP+ <=> (S)-2-Acetolactate + NADPH + H+ (R04439, EC 1.1.1.86). Catalysed by ketol-acid reductoisomerase: ilvC.
4) (R)-2,3-Dihydroxy-3-methylbutanoate <=> 3-Methyl-2-oxobutanoic acid. (R)-2,3-Dihydroxy-3-methylbutanoate <=> 3-Methyl-2-oxobutanoic acid + H2O (R04441, EC 4.2.1.9). Catalysed by dihydroxy-acid dehydratase: ilvD (KG104_12435).
5) 3-Methyl-2-oxobutanoic acid <=> L-Valine. L-Valine + 2-Oxoglutarate <=> 3-Methyl-2-oxobutanoic acid + L-Glutamate (R01214, EC 2.6.1.42). Catalysed by branched-chain amino acid aminotransferase: KG104_12355.
6) New starting compound: 2-Oxobutanoate <=> (S)-2-Aceto-2-hydroxybutanoate. Pyruvate + 2-Oxobutanoate <=> (S)-2-Aceto-2-hydroxybutanoate + CO2 (R08648, EC 2.2.1.6). Catalysed by acetolactate synthase I/II/III large subunit: KG104_02750, KG104_12430, KG104_14665, KG104_15145; acetolactate synthase I/III small subunit: ilvN.
7) (S)-2-Aceto-2-hydroxybutanoate <=> (R)-3-Hydroxy-3-methyl-2-oxopentanoate (R05069, EC 1.1.1.86). Catalysed by ketol-acid reductoisomerase: ilvC.
8) (R)-3-Hydroxy-3-methyl-2-oxopentanoate => (R)-2,3-Dihydroxy-3-methylpentanoate. (R)-2,3-Dihydroxy-3-methylpentanoate + NADP+ <=> (R)-3-Hydroxy-3-methyl-2-oxopentanoate + NADPH + H+ (R05068, EC 1.1.1.86). Catalysed by ketol-acid reductoisomerase: ilvC.
9) (R)-2,3-Dihydroxy-3-methylpentanoate <=> (S)-3-Methyl-2-oxopentanoic acid. (R)-2,3-Dihydroxy-3-methylpentanoate <=> (S)-3-Methyl-2-oxopentanoic acid + H2O (R05070, EC 4.2.1.9). Catalysed by dihydroxy-acid dehydratase: ilvD.
10) (S)-3-Methyl-2-oxopentanoic acid <=> L-Isoleucine. L-Isoleucine + 2-Oxoglutarate <=> (S)-3-Methyl-2-oxopentanoic acid + L-Glutamate (R02199, EC 2.6.1.42). Catalysed by branched-chain amino acid aminotransferase: KG104_12355.

De novo purine biosynthesis, PRPP + glutamine => IMP (module M00048, complete in this genome):
1) 5-Phospho-alpha-D-ribose 1-diphosphate + L-Glutamine <=> 5-Phosphoribosylamine. 5-Phosphoribosylamine + Diphosphate + L-Glutamate <=> L-Glutamine + 5-Phospho-alpha-D-ribose 1-diphosphate + H2O (R01072, EC 2.4.2.14). Catalysed by amidophosphoribosyltransferase: KG104_15910.
2) 5-Phosphoribosylamine <=> 5'-Phosphoribosylglycinamide. ATP + 5-Phosphoribosylamine + Glycine <=> ADP + Orthophosphate + 5'-Phosphoribosylglycinamide (R04144, EC 6.3.4.13). Catalysed by phosphoribosylamine---glycine ligase: purD (KG104_15885).
3) 5'-Phosphoribosylglycinamide <=> 5'-Phosphoribosyl-N-formylglycinamide. 10-Formyltetrahydrofolate + 5'-Phosphoribosylglycinamide <=> Tetrahydrofolate + 5'-Phosphoribosyl-N-formylglycinamide (R04325, EC 2.1.2.2). Catalysed by phosphoribosylglycinamide formyltransferase 1: KG104_04455.
4) 5'-Phosphoribosyl-N-formylglycinamide <=> 2-(Formamido)-N1-(5'-phosphoribosyl)acetamidine. ATP + 5'-Phosphoribosyl-N-formylglycinamide + L-Glutamine + H2O <=> ADP + Orthophosphate + 2-(Formamido)-N1-(5'-phosphoribosyl)acetamidine + L-Glutamate (R04463, EC 6.3.5.3). Catalysed by phosphoribosylformylglycinamidine synthase subunit PurS: purS (KG104_01055); phosphoribosylformylglycinamidine synthase subunit PurQ / glutaminase: purQ (KG104_01050); phosphoribosylformylglycinamidine synthase subunit PurL: purL (KG104_01045).
5) 2-(Formamido)-N1-(5'-phosphoribosyl)acetamidine <=> Aminoimidazole ribotide. ATP + 2-(Formamido)-N1-(5'-phosphoribosyl)acetamidine <=> ADP + Orthophosphate + Aminoimidazole ribotide (R04208, EC 6.3.3.1). Catalysed by phosphoribosylformylglycinamidine cyclo-ligase: purM (KG104_15915).
6) Aminoimidazole ribotide <=> 5-Carboxyamino-1-(5-phospho-D-ribosyl)imidazole. ATP + Aminoimidazole ribotide + HCO3- <=> ADP + Orthophosphate + 5-Carboxyamino-1-(5-phospho-D-ribosyl)imidazole (R07404, EC 6.3.4.18). Catalysed by 5-(carboxyamino)imidazole ribonucleotide synthase: KG104_04880.
7) 5-Carboxyamino-1-(5-phospho-D-ribosyl)imidazole <=> 1-(5-Phospho-D-ribosyl)-5-amino-4-imidazolecarboxylate (R07405, EC 5.4.99.18). Catalysed by 5-(carboxyamino)imidazole ribonucleotide mutase: purE (KG104_04875).
8) 1-(5-Phospho-D-ribosyl)-5-amino-4-imidazolecarboxylate <=> 1-(5'-Phosphoribosyl)-5-amino-4-(N-succinocarboxamide)-imidazole. ATP + 1-(5-Phospho-D-ribosyl)-5-amino-4-imidazolecarboxylate + L-Aspartate <=> ADP + Orthophosphate + 1-(5'-Phosphoribosyl)-5-amino-4-(N-succinocarboxamide)-imidazole (R04591, EC 6.3.2.6). Catalysed by phosphoribosylaminoimidazole-succinocarboxamide synthase: KG104_15880.
9) 1-(5'-Phosphoribosyl)-5-amino-4-(N-succinocarboxamide)-imidazole <=> 1-(5'-Phosphoribosyl)-5-amino-4-imidazolecarboxamide. 1-(5'-Phosphoribosyl)-5-amino-4-(N-succinocarboxamide)-imidazole <=> Fumarate + 1-(5'-Phosphoribosyl)-5-amino-4-imidazolecarboxamide (R04559, EC 4.3.2.2). Catalysed by adenylosuccinate lyase: purB (KG104_17360).
10) 1-(5'-Phosphoribosyl)-5-amino-4-imidazolecarboxamide <=> 1-(5'-Phosphoribosyl)-5-formamido-4-imidazolecarboxamide. 10-Formyltetrahydrofolate + 1-(5'-Phosphoribosyl)-5-amino-4-imidazolecarboxamide <=> Tetrahydrofolate + 1-(5'-Phosphoribosyl)-5-formamido-4-imidazolecarboxamide (R04560, EC 2.1.2.3). Catalysed by phosphoribosylaminoimidazolecarboxamide formyltransferase / IMP cyclohydrolase: purH (KG104_04470).
11) 1-(5'-Phosphoribosyl)-5-formamido-4-imidazolecarboxamide <=> IMP. IMP + H2O <=> 1-(5'-Phosphoribosyl)-5-formamido-4-imidazolecarboxamide (R01127, EC 3.5.4.10). Catalysed by phosphoribosylaminoimidazolecarboxamide formyltransferase / IMP cyclohydrolase: purH.

Glycolysis (Embden-Meyerhof pathway), glucose => pyruvate (module M00001, complete in this genome):
1) alpha-D-Glucose <=> alpha-D-Glucose 6-phosphate. ATP + alpha-D-Glucose <=> ADP + alpha-D-Glucose 6-phosphate (R01786, EC 2.7.1.2). Catalysed by glucokinase: KG104_03075, KG104_06735. Alternatively: Polyphosphate + alpha-D-Glucose <=> Polyphosphate + alpha-D-Glucose 6-phosphate (R02189, EC 2.7.1.63). Catalysed by polyphosphate glucokinase: KG104_06910.
2) alpha-D-Glucose 6-phosphate <=> D-Fructose 6-phosphate. Reaction R13199 (KG104_09770), as in step 9 of module M00004.
3) D-Fructose 6-phosphate <=> D-Fructose 1,6-bisphosphate. ATP + D-Fructose 6-phosphate <=> ADP + D-Fructose 1,6-bisphosphate (R00756, EC 2.7.1.11). Catalysed by ATP-dependent phosphofructokinase / diphosphate-dependent phosphofructokinase: KG104_14540.
4) D-Fructose 1,6-bisphosphate <=> Glycerone phosphate + D-Glyceraldehyde 3-phosphate (R01068, EC 4.1.2.13). Catalysed by fructose-bisphosphate aldolase, class II: fbaA (KG104_00910).
5) Glycerone phosphate <=> D-Glyceraldehyde 3-phosphate. D-Glyceraldehyde 3-phosphate <=> Glycerone phosphate (R01015, EC 5.3.1.1). Catalysed by triosephosphate isomerase (TIM): tpiA (KG104_09795).
6) D-Glyceraldehyde 3-phosphate <=> 3-Phospho-D-glyceroyl phosphate. D-Glyceraldehyde 3-phosphate + Orthophosphate + NAD+ <=> 3-Phospho-D-glyceroyl phosphate + NADH + H+ (R01061, EC 1.2.1.12). Catalysed by glyceraldehyde 3-phosphate dehydrogenase (phosphorylating): gap (KG104_02315), gap (KG104_09805), KG104_11735.
7) 3-Phospho-D-glyceroyl phosphate <=> 3-Phospho-D-glycerate. ATP + 3-Phospho-D-glycerate <=> ADP + 3-Phospho-D-glyceroyl phosphate (R01512, EC 2.7.2.3). Catalysed by phosphoglycerate kinase: KG104_09800.
8) 3-Phospho-D-glycerate <=> 2-Phospho-D-glycerate. 2-Phospho-D-glycerate <=> 3-Phospho-D-glycerate (R01518, EC 5.4.2.11). Catalysed by 2,3-bisphosphoglycerate-dependent phosphoglycerate mutase: KG104_02135.
9) 2-Phospho-D-glycerate <=> Phosphoenolpyruvate. 2-Phospho-D-glycerate <=> Phosphoenolpyruvate + H2O (R00658, EC 4.2.1.11). Catalysed by enolase 1/2/3: eno (KG104_04675).
10) Phosphoenolpyruvate <=> Pyruvate. ATP + Pyruvate <=> ADP + Phosphoenolpyruvate (R00200, EC 2.7.1.40). Catalysed by pyruvate kinase: pyk (KG104_08005).

Histidine biosynthesis, PRPP => histidine (module M00026, complete in this genome):
1) 5-Phospho-alpha-D-ribose 1-diphosphate <=> 1-(5-Phospho-D-ribosyl)-ATP. 1-(5-Phospho-D-ribosyl)-ATP + Diphosphate <=> ATP + 5-Phospho-alpha-D-ribose 1-diphosphate (R01071, EC 2.4.2.17). Catalysed by ATP phosphoribosyltransferase: KG104_07920.
2) 1-(5-Phospho-D-ribosyl)-ATP <=> Phosphoribosyl-AMP. 1-(5-Phospho-D-ribosyl)-ATP + H2O <=> Phosphoribosyl-AMP + Diphosphate (R04035, EC 3.6.1.31). Catalysed by phosphoribosyl-ATP pyrophosphohydrolase: KG104_07915.
3) Phosphoribosyl-AMP <=> 5-(5-Phospho-D-ribosylaminoformimino)-1-(5-phosphoribosyl)-imidazole-4-carboxamide. Phosphoribosyl-AMP + H2O <=> 5-(5-Phospho-D-ribosylaminoformimino)-1-(5-phosphoribosyl)-imidazole-4-carboxamide (R04037, EC 3.5.4.19). Catalysed by phosphoribosyl-AMP cyclohydrolase: hisI (KG104_07950).
4) 5-(5-Phospho-D-ribosylaminoformimino)-1-(5-phosphoribosyl)-imidazole-4-carboxamide <=> N-(5'-Phospho-D-1'-ribulosylformimino)-5-amino-1-(5''-phospho-D-ribosyl)-4-imidazolecarboxamide (R04640, EC 5.3.1.16). Catalysed by phosphoribosyl isomerase A: priA (KG104_06300).
5) N-(5'-Phospho-D-1'-ribulosylformimino)-5-amino-1-(5''-phospho-D-ribosyl)-4-imidazolecarboxamide <=> D-erythro-1-(Imidazol-4-yl)glycerol 3-phosphate. N-(5'-Phospho-D-1'-ribulosylformimino)-5-amino-1-(5''-phospho-D-ribosyl)-4-imidazolecarboxamide + L-Glutamine <=> D-erythro-1-(Imidazol-4-yl)glycerol 3-phosphate + 1-(5'-Phosphoribosyl)-5-amino-4-imidazolecarboxamide + L-Glutamate (R04558, EC 4.3.2.10). Catalysed by imidazole glycerol-phosphate synthase subunit HisF: hisF (KG104_07925); imidazole glycerol-phosphate synthase subunit HisH: hisH (KG104_06290).
6) D-erythro-1-(Imidazol-4-yl)glycerol 3-phosphate <=> 3-(Imidazol-4-yl)-2-oxopropyl phosphate. D-erythro-1-(Imidazol-4-yl)glycerol 3-phosphate <=> 3-(Imidazol-4-yl)-2-oxopropyl phosphate + H2O (R03457, EC 4.2.1.19). Catalysed by imidazoleglycerol-phosphate dehydratase: hisB (KG104_06285).
7) 3-(Imidazol-4-yl)-2-oxopropyl phosphate <=> L-Histidinol phosphate. L-Histidinol phosphate + 2-Oxoglutarate <=> 3-(Imidazol-4-yl)-2-oxopropyl phosphate + L-Glutamate (R03243, EC 2.6.1.9). Catalysed by histidinol-phosphate aminotransferase: KG104_06280, hisC (KG104_15160), KG104_17340.
8) L-Histidinol phosphate <=> L-Histidinol. L-Histidinol phosphate + H2O <=> L-Histidinol + Orthophosphate (R03013, EC 3.1.3.15). Catalysed by histidinol-phosphatase: hisN (KG104_13070).
9) L-Histidinol <=> L-Histidinal. L-Histidinol + NAD+ <=> L-Histidinal + NADH + H+ (R03012, EC 1.1.1.23). Catalysed by histidinol dehydrogenase: hisD (KG104_06900).
10) L-Histidinal <=> L-Histidine. L-Histidinal + H2O + NAD+ <=> L-Histidine + NADH + H+ (R01163, EC 1.1.1.23). Catalysed by histidinol dehydrogenase: hisD.

Lysine biosynthesis, succinyl-DAP pathway, aspartate => lysine (module M00016, complete in this genome):
1) L-Aspartate <=> 4-Phospho-L-aspartate. ATP + L-Aspartate <=> ADP + 4-Phospho-L-aspartate (R00480, EC 2.7.2.4). Catalysed by aspartate kinase: KG104_01115.
2) 4-Phospho-L-aspartate <=> L-Aspartate 4-semialdehyde. L-Aspartate 4-semialdehyde + Orthophosphate + NADP+ <=> 4-Phospho-L-aspartate + NADPH + H+ (R02291, EC 1.2.1.11). Catalysed by aspartate-semialdehyde dehydrogenase: asd (KG104_14610).
3) L-Aspartate 4-semialdehyde <=> (2S,4S)-4-Hydroxy-2,3,4,5-tetrahydrodipicolinate. L-Aspartate 4-semialdehyde + Pyruvate <=> (2S,4S)-4-Hydroxy-2,3,4,5-tetrahydrodipicolinate + H2O (R10147, EC 4.3.3.7). Catalysed by 4-hydroxy-tetrahydrodipicolinate synthase: KG104_03070, dapA (KG104_06180), KG104_16920, KG104_17605.
4) (2S,4S)-4-Hydroxy-2,3,4,5-tetrahydrodipicolinate <=> 2,3,4,5-Tetrahydrodipicolinate. 2,3,4,5-Tetrahydrodipicolinate + NAD+ + H2O <=> (2S,4S)-4-Hydroxy-2,3,4,5-tetrahydrodipicolinate + NADH + H+ (R04198, EC 1.17.1.8). Catalysed by 4-hydroxy-tetrahydrodipicolinate reductase: dapB (KG104_06165). Alternatively: 2,3,4,5-Tetrahydrodipicolinate + NADP+ + H2O <=> (2S,4S)-4-Hydroxy-2,3,4,5-tetrahydrodipicolinate + NADPH + H+ (R04199, EC 1.17.1.8). Catalysed by 4-hydroxy-tetrahydrodipicolinate reductase: dapB.
5) 2,3,4,5-Tetrahydrodipicolinate <=> N-Succinyl-2-L-amino-6-oxoheptanedioate. Succinyl-CoA + 2,3,4,5-Tetrahydrodipicolinate + H2O <=> CoA + N-Succinyl-2-L-amino-6-oxoheptanedioate (R04365, EC 2.3.1.117). Catalysed by 2,3,4,5-tetrahydropyridine-2,6-dicarboxylate N-succinyltransferase: dapD (KG104_13770).
6) N-Succinyl-2-L-amino-6-oxoheptanedioate <=> N-Succinyl-LL-2,6-diaminoheptanedioate. N-Succinyl-LL-2,6-diaminoheptanedioate + 2-Oxoglutarate <=> N-Succinyl-2-L-amino-6-oxoheptanedioate + L-Glutamate (R04475, EC 2.6.1.17). Catalysed by acetylornithine/N-succinyldiaminopimelate aminotransferase: KG104_06430; N-succinyldiaminopimelate aminotransferase: KG104_12130.
7) N-Succinyl-LL-2,6-diaminoheptanedioate <=> LL-2,6-Diaminoheptanedioate. N-Succinyl-LL-2,6-diaminoheptanedioate + H2O <=> Succinate + LL-2,6-Diaminoheptanedioate (R02734, EC 3.5.1.18). Catalysed by succinyl-diaminopimelate desuccinylase: dapE (KG104_13765).
8) LL-2,6-Diaminoheptanedioate <=> meso-2,6-Diaminoheptanedioate (R02735, EC 5.1.1.7). Catalysed by diaminopimelate epimerase: dapF (KG104_06250).
9) meso-2,6-Diaminoheptanedioate <=> L-Lysine. meso-2,6-Diaminoheptanedioate <=> L-Lysine + CO2 (R00451, EC 4.1.1.20). Catalysed by diaminopimelate decarboxylase: lysA (KG104_12880).

Gluconeogenesis, oxaloacetate => fructose-6P (module M00003, complete in this genome):
1) Oxaloacetate <=> Phosphoenolpyruvate. GTP + Oxaloacetate <=> GDP + Phosphoenolpyruvate + CO2 (R00431, EC 4.1.1.32). Catalysed by phosphoenolpyruvate carboxykinase (GTP): KG104_01795. Alternatively: ITP + Oxaloacetate <=> IDP + Phosphoenolpyruvate + CO2 (R00726, EC 4.1.1.32). Catalysed by phosphoenolpyruvate carboxykinase (GTP): KG104_01795.
2) Phosphoenolpyruvate <=> 2-Phospho-D-glycerate. Reaction R00658 (eno), as in step 9 of module M00001.
3) 2-Phospho-D-glycerate <=> 3-Phospho-D-glycerate. Reaction R01518 (KG104_02135), as in step 8 of module M00001.
4) 3-Phospho-D-glycerate <=> 3-Phospho-D-glyceroyl phosphate. Reaction R01512 (KG104_09800), as in step 7 of module M00001.
5) 3-Phospho-D-glyceroyl phosphate <=> D-Glyceraldehyde 3-phosphate. Reaction R01061 (gap, KG104_11735), as in step 6 of module M00001.
6) D-Glyceraldehyde 3-phosphate <=> Glycerone phosphate. Reaction R01015 (tpiA), as in step 5 of module M00001.
7) Glycerone phosphate + D-Glyceraldehyde 3-phosphate <=> D-Fructose 1,6-bisphosphate. Reaction R01068 (fbaA), as in step 4 of module M00001.
8) D-Fructose 1,6-bisphosphate <=> D-Fructose 6-phosphate. D-Fructose 1,6-bisphosphate + H2O <=> D-Fructose 6-phosphate + Orthophosphate (R00762, EC 3.1.3.11). Catalysed by fructose-1,6-bisphosphatase II: glpX (KG104_04850).

Methionine biosynthesis, aspartate => homoserine => methionine (module M00017, complete in this genome):
1) L-Aspartate <=> 4-Phospho-L-aspartate. Reaction R00480 (KG104_01115), as in step 1 of module M00016.
2) 4-Phospho-L-aspartate <=> L-Aspartate 4-semialdehyde. Reaction R02291 (asd), as in step 2 of module M00016.
3) L-Aspartate 4-semialdehyde <=> L-Homoserine. L-Homoserine + NAD+ <=> L-Aspartate 4-semialdehyde + NADH + H+ (R01773, EC 1.1.1.3). Catalysed by homoserine dehydrogenase: KG104_12875. Alternatively: L-Homoserine + NADP+ <=> L-Aspartate 4-semialdehyde + NADPH + H+ (R01775, EC 1.1.1.3). Catalysed by homoserine dehydrogenase: KG104_12875.
4) L-Homoserine <=> O-Succinyl-L-homoserine. Succinyl-CoA + L-Homoserine <=> CoA + O-Succinyl-L-homoserine (R01777, EC 2.3.1.46). Catalysed by homoserine O-acetyltransferase/O-succinyltransferase: KG104_05675.
5) O-Succinyl-L-homoserine <=> L-Cystathionine. O-Succinyl-L-homoserine + L-Cysteine <=> L-Cystathionine + Succinate (R03260, EC 2.5.1.48). Catalysed by cystathionine gamma-synthase: KG104_02120, KG104_14750.
6) From the product of step 3: L-Homoserine <=> O-Phospho-L-homoserine. ATP + L-Homoserine <=> ADP + O-Phospho-L-homoserine (R01771, EC 2.7.1.39). Catalysed by homoserine kinase: KG104_12865.
7) O-Phospho-L-homoserine <=> L-Cystathionine. Reaction R13363. No gene is listed for this step.
8) L-Cystathionine <=> L-Homocysteine. L-Cystathionine + H2O <=> L-Homocysteine + Ammonia + Pyruvate (R01286, EC 4.4.1.13). Catalysed by cysteine-S-conjugate beta-lyase: KG104_14125.
9) L-Homocysteine <=> L-Methionine. 5-Methyltetrahydropteroyltri-L-glutamate + L-Homocysteine <=> Tetrahydropteroyltri-L-glutamate + L-Methionine (R04405, EC 2.1.1.14). Catalysed by 5-methyltetrahydropteroyltriglutamate--homocysteine methyltransferase: KG104_08775.

C5 isoprenoid biosynthesis, non-mevalonate pathway (module M00096, complete in this genome):
1) D-Glyceraldehyde 3-phosphate + Pyruvate <=> 1-Deoxy-D-xylulose 5-phosphate. Pyruvate + D-Glyceraldehyde 3-phosphate <=> 1-Deoxy-D-xylulose 5-phosphate + CO2 (R05636, EC 2.2.1.7). Catalysed by 1-deoxy-D-xylulose-5-phosphate synthase: dxs (KG104_07335).
2) 1-Deoxy-D-xylulose 5-phosphate <=> 2-C-Methyl-D-erythritol 4-phosphate. 2-C-Methyl-D-erythritol 4-phosphate + NADP+ <=> 1-Deoxy-D-xylulose 5-phosphate + NADPH + H+ (R05688, EC 1.1.1.267). Catalysed by 1-deoxy-D-xylulose-5-phosphate reductoisomerase: dxr (KG104_05965).
3) 2-C-Methyl-D-erythritol 4-phosphate <=> 4-(Cytidine 5'-diphospho)-2-C-methyl-D-erythritol. 2-C-Methyl-D-erythritol 4-phosphate + CTP <=> 4-(Cytidine 5'-diphospho)-2-C-methyl-D-erythritol + Diphosphate (R05633, EC 2.7.7.60). Catalysed by 2-C-methyl-D-erythritol 4-phosphate cytidylyltransferase: ispD (KG104_02165).
4) 4-(Cytidine 5'-diphospho)-2-C-methyl-D-erythritol <=> 2-Phospho-4-(cytidine 5'-diphospho)-2-C-methyl-D-erythritol. 4-(Cytidine 5'-diphospho)-2-C-methyl-D-erythritol + ATP <=> 2-Phospho-4-(cytidine 5'-diphospho)-2-C-methyl-D-erythritol + ADP (R05634, EC 2.7.1.148). Catalysed by 4-diphosphocytidyl-2-C-methyl-D-erythritol kinase: KG104_05005.
5) 2-Phospho-4-(cytidine 5'-diphospho)-2-C-methyl-D-erythritol <=> 2-C-Methyl-D-erythritol 2,4-cyclodiphosphate. 2-Phospho-4-(cytidine 5'-diphospho)-2-C-methyl-D-erythritol <=> 2-C-Methyl-D-erythritol 2,4-cyclodiphosphate + CMP (R05637, EC 4.6.1.12). Catalysed by 2-C-methyl-D-erythritol 2,4-cyclodiphosphate synthase: ispF (KG104_02170).
6) 2-C-Methyl-D-erythritol 2,4-cyclodiphosphate <=> 1-Hydroxy-2-methyl-2-butenyl 4-diphosphate. 2-C-Methyl-D-erythritol 2,4-cyclodiphosphate + 2 Reduced ferredoxin <=> 1-Hydroxy-2-methyl-2-butenyl 4-diphosphate + H2O + 2 Oxidized ferredoxin (R08689, EC 1.17.7.1). Catalysed by (E)-4-hydroxy-3-methylbut-2-enyl-diphosphate synthase: ispG (KG104_05990). Alternatively: 1-Hydroxy-2-methyl-2-butenyl 4-diphosphate + H2O + Oxidized flavodoxin <=> 2-C-Methyl-D-erythritol 2,4-cyclodiphosphate + Reduced flavodoxin (R10859, EC 1.17.7.3). Catalysed by (E)-4-hydroxy-3-methylbut-2-enyl-diphosphate synthase: ispG.
7) 1-Hydroxy-2-methyl-2-butenyl 4-diphosphate <=> Isopentenyl diphosphate. 1-Hydroxy-2-methyl-2-butenyl 4-diphosphate + 2 Reduced ferredoxin + 2 H+ <=> Isopentenyl diphosphate + 2 Oxidized ferredoxin + H2O (R05884, EC 1.17.7.4). Catalysed by 4-hydroxy-3-methylbut-2-en-1-yl diphosphate reductase: KG104_13935.
8) Isopentenyl diphosphate <=> Dimethylallyl diphosphate (R01123, EC 5.3.3.2). Catalysed by isopentenyl-diphosphate Delta-isomerase: idi (KG104_14865).

Deoxyribonucleotide biosynthesis, ADP/GDP/CDP/UDP => dATP/dGTP/dCTP/dUTP (module M00053, complete in this genome):
1) ADP <=> dADP. dADP + Thioredoxin disulfide + H2O <=> Thioredoxin + ADP (R02017, EC 1.17.4.1). Catalysed by ribonucleoside-diphosphate reductase alpha chain: nrdE (KG104_11385); ribonucleoside-diphosphate reductase beta chain: nrdF (KG104_11375).
2) dADP <=> dATP. ATP + dADP <=> ADP + dATP (R01137, EC 2.7.4.6). Catalysed by nucleoside-diphosphate kinase: ndk (KG104_11520).
3) New starting compound: GDP <=> dGDP. dGDP + Thioredoxin disulfide + H2O <=> GDP + Thioredoxin (R02019, EC 1.17.4.1). Catalysed by ribonucleoside-diphosphate reductase alpha chain: nrdE; ribonucleoside-diphosphate reductase beta chain: nrdF.
4) dGDP <=> dGTP. ATP + dGDP <=> ADP + dGTP (R01857, EC 2.7.4.6). Catalysed by nucleoside-diphosphate kinase: ndk.
5) New starting compound: CDP <=> dCDP. dCDP + Thioredoxin disulfide + H2O <=> Thioredoxin + CDP (R02024, EC 1.17.4.1). Catalysed by ribonucleoside-diphosphate reductase alpha chain: nrdE; ribonucleoside-diphosphate reductase beta chain: nrdF.
6) dCDP <=> dCTP. ATP + dCDP <=> ADP + dCTP (R02326, EC 2.7.4.6). Catalysed by nucleoside-diphosphate kinase: ndk.
7) New starting compound: UDP <=> dUDP. dUDP + Thioredoxin disulfide + H2O <=> Thioredoxin + UDP (R02018, EC 1.17.4.1). Catalysed by ribonucleoside-diphosphate reductase alpha chain: nrdE; ribonucleoside-diphosphate reductase beta chain: nrdF.
8) dUDP <=> dUTP. ATP + dUDP <=> ADP + dUTP (R02331, EC 2.7.4.6). Catalysed by nucleoside-diphosphate kinase: ndk.

UDP-MurNAc biosynthesis, Fru-6P => UDP-MurNAc (module M00995, complete in this genome):
1) D-Fructose 6-phosphate <=> D-Glucosamine 6-phosphate. L-Glutamine + D-Fructose 6-phosphate <=> L-Glutamate + D-Glucosamine 6-phosphate (R00768, EC 2.6.1.16). Catalysed by glutamine---fructose-6-phosphate transaminase (isomerizing): glmS (KG104_14205).
2) D-Glucosamine 6-phosphate <=> alpha-D-Glucosamine 1-phosphate. alpha-D-Glucosamine 1-phosphate <=> D-Glucosamine 6-phosphate (R02060, EC 5.4.2.10). Catalysed by phosphoglucosamine mutase: KG104_14215.
3) alpha-D-Glucosamine 1-phosphate <=> N-Acetyl-alpha-D-glucosamine 1-phosphate. Acetyl-CoA + alpha-D-Glucosamine 1-phosphate <=> CoA + N-Acetyl-alpha-D-glucosamine 1-phosphate (R05332, EC 2.3.1.157). Catalysed by bifunctional UDP-N-acetylglucosamine pyrophosphorylase / glucosamine-1-phosphate N-acetyltransferase: glmU (KG104_05025).
4) N-Acetyl-alpha-D-glucosamine 1-phosphate <=> UDP-N-acetyl-alpha-D-glucosamine. UTP + N-Acetyl-alpha-D-glucosamine 1-phosphate <=> Diphosphate + UDP-N-acetyl-alpha-D-glucosamine (R00416, EC 2.7.7.23). Catalysed by bifunctional UDP-N-acetylglucosamine pyrophosphorylase / glucosamine-1-phosphate N-acetyltransferase: glmU.
5) UDP-N-acetyl-alpha-D-glucosamine <=> UDP-N-acetyl-3-(1-carboxyvinyl)-D-glucosamine. Phosphoenolpyruvate + UDP-N-acetyl-alpha-D-glucosamine <=> UDP-N-acetyl-3-(1-carboxyvinyl)-D-glucosamine + Orthophosphate (R00660, EC 2.5.1.7). Catalysed by UDP-N-acetylglucosamine 1-carboxyvinyltransferase: murA (KG104_12275), murA (KG104_12760).
6) UDP-N-acetyl-3-(1-carboxyvinyl)-D-glucosamine <=> UDP-N-acetylmuramate. UDP-N-acetylmuramate + NAD+ <=> UDP-N-acetyl-3-(1-carboxyvinyl)-D-glucosamine + NADH + H+ (R03191, EC 1.3.1.98). Catalysed by UDP-N-acetylmuramate dehydrogenase: KG104_14620. Alternatively: UDP-N-acetylmuramate + NADP+ <=> UDP-N-acetyl-3-(1-carboxyvinyl)-D-glucosamine + NADPH + H+ (R03192, EC 1.3.1.98). Catalysed by UDP-N-acetylmuramate dehydrogenase: KG104_14620.

Shikimate pathway, phosphoenolpyruvate + erythrose-4P => chorismate (module M00022, complete in this genome):
1) Phosphoenolpyruvate + D-Erythrose 4-phosphate <=> 2-Dehydro-3-deoxy-D-arabino-heptonate 7-phosphate. Phosphoenolpyruvate + D-Erythrose 4-phosphate + H2O <=> 2-Dehydro-3-deoxy-D-arabino-heptonate 7-phosphate + Orthophosphate (R01826, EC 2.5.1.54). Catalysed by 3-deoxy-7-phosphoheptulonate synthase: KG104_06755.
2) 2-Dehydro-3-deoxy-D-arabino-heptonate 7-phosphate <=> 3-Dehydroquinate. 2-Dehydro-3-deoxy-D-arabino-heptonate 7-phosphate <=> 3-Dehydroquinate + Orthophosphate (R03083, EC 4.2.3.4). Catalysed by 3-dehydroquinate synthase: aroB (KG104_10640).
3) 3-Dehydroquinate <=> 3-Dehydroshikimate. 3-Dehydroquinate <=> 3-Dehydroshikimate + H2O (R03084, EC 4.2.1.10). Catalysed by 3-dehydroquinate dehydratase II: aroQ (KG104_15815).
4) 3-Dehydroshikimate <=> Shikimate. Reaction R02413. No gene is listed for this step.
5) Shikimate <=> Shikimate 3-phosphate. ATP + Shikimate <=> ADP + Shikimate 3-phosphate (R02412, EC 2.7.1.71). Catalysed by shikimate kinase: KG104_10645.
6) Shikimate 3-phosphate <=> 5-O-(1-Carboxyvinyl)-3-phosphoshikimate. Phosphoenolpyruvate + Shikimate 3-phosphate <=> Orthophosphate + 5-O-(1-Carboxyvinyl)-3-phosphoshikimate (R03460, EC 2.5.1.19). Catalysed by 3-phosphoshikimate 1-carboxyvinyltransferase: aroA (KG104_13060).
